Pathway: Microbial metabolism in diverse environments - Qipengyuania flava (part 2 of 2)
KEGG pathway efv01120
Organism: Qipengyuania flava (Prokaryotes > Bacteria > Alphaproteobacteria > Qipengyuania)
Derived from the reference map by orthology, which does not show that the pathway is active here.

[Further reactions]
- Hydroxymethylbilane <=> Uroporphyrinogen III. Hydroxymethylbilane <=> Uroporphyrinogen III + H2O (R03165, EC 4.2.1.75). Catalysed by uroporphyrinogen-III synthase: CHH26_05240.
- Uroporphyrinogen III <=> Precorrin 2. 2 S-Adenosyl-L-methionine + Uroporphyrinogen III <=> 2 S-Adenosyl-L-homocysteine + Precorrin 2 (R03194, EC 2.1.1.107). Catalysed by uroporphyrin-III C-methyltransferase / precorrin-2 dehydrogenase / sirohydrochlorin ferrochelatase: CHH26_12085; uroporphyrin-III C-methyltransferase: cobA (CHH26_05030).
- Precorrin 2 <=> Sirohydrochlorin. Precorrin 2 + NAD+ <=> Sirohydrochlorin + NADH + H+ (R03947, EC 1.3.1.76). Catalysed by uroporphyrin-III C-methyltransferase / precorrin-2 dehydrogenase / sirohydrochlorin ferrochelatase: CHH26_12085.
- Isocitrate <=> Glyoxylate. Isocitrate <=> Succinate + Glyoxylate (R00479, EC 4.1.3.1). Catalysed by isocitrate/methylisocitrate lyase: CHH26_09120.
- 3-Phospho-D-glycerate <=> 3-Phosphonooxypyruvate. 3-Phospho-D-glycerate + NAD+ <=> 3-Phosphonooxypyruvate + NADH + H+ (R01513, EC 1.1.1.95). Catalysed by D-3-phosphoglycerate dehydrogenase / 2-oxoglutarate reductase: CHH26_12140.
- D-Ribose 5-phosphate <=> 5-Phospho-alpha-D-ribose 1-diphosphate. ATP + D-Ribose 5-phosphate <=> AMP + 5-Phospho-alpha-D-ribose 1-diphosphate (R01049, EC 2.7.6.1). Catalysed by ribose-phosphate pyrophosphokinase: CHH26_01665.
- L-Serine <=> O-Acetyl-L-serine. L-Serine + Acetyl-CoA <=> O-Acetyl-L-serine + CoA (R00586, EC 2.3.1.30). Catalysed by serine O-acetyltransferase: CHH26_05480.
- Hydrogen sulfide + O-Acetyl-L-serine <=> Acetate + L-Cysteine. O-Acetyl-L-serine + Hydrogen sulfide <=> L-Cysteine + Acetate (R00897, EC 2.5.1.47). Catalysed by cysteine synthase: cysK (CHH26_08485), CHH26_12295, CHH26_13585.
- L-Serine <=> 5,10-Methylenetetrahydromethanopterin. L-Serine + 5,6,7,8-Tetrahydromethanopterin <=> 5,10-Methylenetetrahydromethanopterin + Glycine + H2O (R09099, EC 2.1.2.1). Catalysed by glycine hydroxymethyltransferase: glyA.
- 2-Phospho-D-glycerate <=> 3-Phospho-D-glycerate (R01518, EC 5.4.2.11). Catalysed by 2,3-bisphosphoglycerate-dependent phosphoglycerate mutase: gpmA (CHH26_01495).
- alpha-D-Glucose 6-phosphate <=> beta-D-Fructose 6-phosphate (R02740, EC 5.3.1.9). Catalysed by glucose-6-phosphate isomerase: CHH26_06070.
- 4-Maleylacetoacetate <=> 4-Fumarylacetoacetate (R03181, EC 5.2.1.2). Catalysed by maleylacetoacetate isomerase: maiA (CHH26_05185).
- Formaldehyde <=> Formate. Formaldehyde + NAD+ + H2O <=> Formate + NADH + H+ (R00604, EC 1.2.1.46). Catalysed by glutathione-independent formaldehyde dehydrogenase: CHH26_14525.
- S-(Hydroxymethyl)glutathione <=> S-Formylglutathione. S-(Hydroxymethyl)glutathione + NAD+ <=> S-Formylglutathione + NADH + H+ (R06983, EC 1.1.1.284). Catalysed by S-(hydroxymethyl)glutathione dehydrogenase / alcohol dehydrogenase: CHH26_03045, CHH26_03570, CHH26_14510.
- S-Formylglutathione <=> Formate. S-Formylglutathione + H2O <=> Formate + Glutathione (R00527, EC 3.1.2.12). Catalysed by S-formylglutathione hydrolase: fghA (CHH26_03585).
- 2-Dehydro-3-deoxy-D-gluconate <=> (4S)-4,6-Dihydroxy-2,5-dioxohexanoate. 2-Dehydro-3-deoxy-D-gluconate + NAD+ <=> (4S)-4,6-Dihydroxy-2,5-dioxohexanoate + NADH + H+ (R01542, EC 1.1.1.127). Catalysed by 2-dehydro-3-deoxy-D-gluconate 5-dehydrogenase: kduD (CHH26_04240).
- L-Aspartate 4-semialdehyde <=> (2S,4S)-4-Hydroxy-2,3,4,5-tetrahydrodipicolinate. L-Aspartate 4-semialdehyde + Pyruvate <=> (2S,4S)-4-Hydroxy-2,3,4,5-tetrahydrodipicolinate + H2O (R10147, EC 4.3.3.7). Catalysed by 4-hydroxy-tetrahydrodipicolinate synthase: CHH26_06650.
- Xanthine <=> Urate. Xanthine + NAD+ + H2O <=> Urate + NADH + H+ (R02103, EC 1.17.1.4). Catalysed by xanthine dehydrogenase YagR molybdenum-binding subunit: CHH26_13880; xanthine dehydrogenase YagS FAD-binding subunit: CHH26_13885; xanthine dehydrogenase YagT iron-sulfur-binding subunit: CHH26_13890.
- Ammonia <=> L-Glutamine. ATP + L-Glutamate + Ammonia <=> ADP + Orthophosphate + L-Glutamine (R00253, EC 6.3.1.2). Catalysed by glutamine synthetase: glnA (CHH26_12360).
- Acrylic acid <=> Acrylamide. Acrylic acid + Ammonia <=> Acrylamide + H2O (R05551, EC 3.5.1.4). Catalysed by amidase: CHH26_06440.
- 3'-Phosphoadenylyl sulfate <=> Adenylyl sulfate. 3'-Phosphoadenylyl sulfate + H2O <=> Adenylyl sulfate + Orthophosphate (R00508, EC 3.1.3.7). Catalysed by 3'(2'), 5'-bisphosphate nucleotidase: CHH26_04540.
- O-Succinyl-L-homoserine + Hydrogen sulfide <=> L-Homocysteine + Succinate (R01288, EC 2.5.1.-). Catalysed by O-succinylhomoserine sulfhydrylase: CHH26_06145.
- 3-Oxoadipate <=> 2-Maleylacetate. 3-Oxoadipate + NAD+ <=> 2-Maleylacetate + NADH + H+ (R02988, EC 1.3.1.32). Catalysed by maleylacetate reductase: CHH26_10010.
- 3-Oxoadipate <=> 2-Maleylacetate. 3-Oxoadipate + NADP+ <=> 2-Maleylacetate + NADPH + H+ (R02989, EC 1.3.1.32). Catalysed by maleylacetate reductase: CHH26_10010.
- Thiosulfate <=> Sulfite. Thiosulfate + Cyanide ion <=> Sulfite + Thiocyanate (R01931, EC 2.8.1.1). Catalysed by thiosulfate/3-mercaptopyruvate sulfurtransferase: sseA (CHH26_05015).
- D-Glucose 1-phosphate <=> UDP-glucose. UTP + D-Glucose 1-phosphate <=> Diphosphate + UDP-glucose (R00289, EC 2.7.7.9). Catalysed by UTP--glucose-1-phosphate uridylyltransferase: CHH26_00415.
- UDP-glucose <=> UDP-glucuronate. UDP-glucose + H2O + 2 NAD+ <=> UDP-glucuronate + 2 NADH + 2 H+ (R00286, EC 1.1.1.22). Catalysed by UDPglucose 6-dehydrogenase: CHH26_06685, CHH26_13065.
- O-Phospho-L-serine <=> L-Serine. O-Phospho-L-serine + H2O <=> L-Serine + Orthophosphate (R00582, EC 3.1.3.3). Catalysed by phosphoserine phosphatase: serB (CHH26_08885).
- Ethanol <=> Acetaldehyde. Ethanol + NAD+ <=> Acetaldehyde + NADH + H+ (R00754, EC 1.1.1.1). Catalysed by S-(hydroxymethyl)glutathione dehydrogenase / alcohol dehydrogenase: CHH26_03045, CHH26_03570, CHH26_14510.
- D-Fructose 1-phosphate <=> Glycerone phosphate. D-Fructose 1-phosphate <=> Glycerone phosphate + D-Glyceraldehyde (R02568, EC 4.1.2.13). Catalysed by fructose-bisphosphate aldolase, class I: CHH26_09185.
- beta-D-Glucose <=> beta-D-Glucose 6-phosphate. ATP + beta-D-Glucose <=> ADP + beta-D-Glucose 6-phosphate (R01600, EC 2.7.1.2). Catalysed by glucokinase: glk (CHH26_13215).
- alpha-D-Glucose <=> alpha-D-Glucose 6-phosphate. ATP + alpha-D-Glucose <=> ADP + alpha-D-Glucose 6-phosphate (R01786, EC 2.7.1.2). Catalysed by glucokinase: glk.
- Delta4-Dafachronic acid <=> (25S)-3-Oxocholest-4-en-26-oyl-CoA. ATP + Delta4-Dafachronic acid + CoA <=> AMP + Diphosphate + (25S)-3-Oxocholest-4-en-26-oyl-CoA (R10770, EC 6.2.1.42). Catalysed by 3-oxocholest-4-en-26-oate---CoA ligase: CHH26_02780.
- (25R)-3-Oxocholest-4-en-26-oate <=> (25R)-3-Oxocholest-4-en-26-oyl-CoA. (25R)-3-Oxocholest-4-en-26-oate + ATP + CoA <=> (25R)-3-Oxocholest-4-en-26-oyl-CoA + AMP + Diphosphate (R13461, EC 6.2.1.42). Catalysed by 3-oxocholest-4-en-26-oate---CoA ligase: CHH26_02780.
- D-Glucuronate <=> D-Fructuronate (R01482, EC 5.3.1.12). Catalysed by glucuronate isomerase: CHH26_04295.
- Pyridoxamine <=> Pyridoxal. Pyridoxamine + H2O + Oxygen <=> Pyridoxal + Ammonia + Hydrogen peroxide (R01710, EC 1.4.3.5). Catalysed by pyridoxamine 5'-phosphate oxidase: pdxH (CHH26_01365), CHH26_10960.
- Pyridoxine <=> Pyridoxal. Pyridoxine + Oxygen <=> Pyridoxal + Hydrogen peroxide (R01711, EC 1.4.3.5). Catalysed by pyridoxamine 5'-phosphate oxidase: pdxH, CHH26_10960.
- L-Homoserine <=> O-Phospho-L-homoserine. ATP + L-Homoserine <=> ADP + O-Phospho-L-homoserine (R01771, EC 2.7.1.39). Catalysed by homoserine kinase type II: CHH26_12460.
- O-Phospho-L-homoserine <=> L-Threonine. O-Phospho-L-homoserine + H2O <=> L-Threonine + Orthophosphate (R01466, EC 4.2.3.1). Catalysed by threonine synthase: CHH26_11190.
- L-Threonine <=> Glycine. L-Threonine <=> Glycine + Acetaldehyde (R00751, EC 4.1.2.48). Catalysed by threonine aldolase: CHH26_01525.
- L-Homoserine <=> L-Aspartate 4-semialdehyde. L-Homoserine + NAD+ <=> L-Aspartate 4-semialdehyde + NADH + H+ (R01773, EC 1.1.1.3). Catalysed by homoserine dehydrogenase: CHH26_01650.
- L-Homoserine <=> L-Aspartate 4-semialdehyde. L-Homoserine + NADP+ <=> L-Aspartate 4-semialdehyde + NADPH + H+ (R01775, EC 1.1.1.3). Catalysed by homoserine dehydrogenase: CHH26_01650.
- L-Homoserine <=> O-Succinyl-L-homoserine. Succinyl-CoA + L-Homoserine <=> CoA + O-Succinyl-L-homoserine (R01777, EC 2.3.1.46). Catalysed by homoserine O-acetyltransferase/O-succinyltransferase: CHH26_15125.
- D-Mannonate <=> D-Fructuronate. D-Mannonate + NAD+ <=> D-Fructuronate + NADH + H+ (R02454, EC 1.1.1.57). Catalysed by fructuronate reductase: CHH26_04300.
- (4R,7R)-4-Isopropenyl-7-methyl-2-oxo-oxepanone <=> (3R)-6-Hydroxy-3-isopropenyl-heptanoate. (4R,7R)-4-Isopropenyl-7-methyl-2-oxo-oxepanone + H2O <=> (3R)-6-Hydroxy-3-isopropenyl-heptanoate (R06390, EC 3.1.1.83). Catalysed by epsilon-lactone hydrolase: CHH26_02970.
- epsilon-Caprolactone <=> 6-Hydroxyhexanoic acid. epsilon-Caprolactone + H2O <=> 6-Hydroxyhexanoic acid (R03751, EC 3.1.1.83). Catalysed by epsilon-lactone hydrolase: CHH26_02970.
- N-Succinyl-LL-2,6-diaminoheptanedioate <=> LL-2,6-Diaminoheptanedioate. N-Succinyl-LL-2,6-diaminoheptanedioate + H2O <=> Succinate + LL-2,6-Diaminoheptanedioate (R02734, EC 3.5.1.18). Catalysed by succinyl-diaminopimelate desuccinylase: CHH26_03430.
- LL-2,6-Diaminoheptanedioate <=> meso-2,6-Diaminoheptanedioate (R02735, EC 5.1.1.7). Catalysed by diaminopimelate epimerase: CHH26_10550.
- meso-2,6-Diaminoheptanedioate <=> L-Lysine. meso-2,6-Diaminoheptanedioate <=> L-Lysine + CO2 (R00451, EC 4.1.1.20). Catalysed by diaminopimelate decarboxylase: CHH26_07625, lysA (CHH26_12080).
- D-Allose 6-phosphate <=> D-Allulose 6-phosphate (R09030, EC 5.3.1.6). Catalysed by ribose 5-phosphate isomerase B: rpiB.
- (2E)-5-Methylhexa-2,4-dienoyl-CoA <=> 3-Hydroxy-5-methylhex-4-enoyl-CoA. (2E)-5-Methylhexa-2,4-dienoyl-CoA + H2O <=> 3-Hydroxy-5-methylhex-4-enoyl-CoA (R08093, EC 4.2.1.17). Catalysed by enoyl-CoA hydratase: CHH26_13630.
- 2-Chloromaleylacetate <=> 2-Maleylacetate. 2-Chloromaleylacetate + NADH <=> 2-Maleylacetate + NAD+ + Cl- (R05355, EC 1.3.1.32). Catalysed by maleylacetate reductase: CHH26_10010.
- O-Phospho-L-serine <=> 3-Phosphonooxypyruvate. O-Phospho-L-serine + 2-Oxoglutarate <=> 3-Phosphonooxypyruvate + L-Glutamate (R04173, EC 2.6.1.52). Catalysed by phosphoserine aminotransferase: CHH26_12145.
- Protoanemonin <=> cis-Acetylacrylate. Protoanemonin + H2O <=> cis-Acetylacrylate (R05510, EC 3.1.1.45). Catalysed by carboxymethylenebutenolidase: CHH26_01105, CHH26_02515.
- 2-Bromomaleylacetate <=> 2-Maleylacetate. 2-Bromomaleylacetate + NADH + H+ <=> 2-Maleylacetate + NAD+ + Bromide (R07781, EC 1.3.1.32). Catalysed by maleylacetate reductase: CHH26_10010.
- 2,3,4,5-Tetrahydrodipicolinate <=> N-Succinyl-2-L-amino-6-oxoheptanedioate. Succinyl-CoA + 2,3,4,5-Tetrahydrodipicolinate + H2O <=> CoA + N-Succinyl-2-L-amino-6-oxoheptanedioate (R04365, EC 2.3.1.117). Catalysed by 2,3,4,5-tetrahydropyridine-2,6-dicarboxylate N-succinyltransferase: dapD (CHH26_03035).
- N-Succinyl-LL-2,6-diaminoheptanedioate <=> N-Succinyl-2-L-amino-6-oxoheptanedioate. N-Succinyl-LL-2,6-diaminoheptanedioate + 2-Oxoglutarate <=> N-Succinyl-2-L-amino-6-oxoheptanedioate + L-Glutamate (R04475, EC 2.6.1.17). Catalysed by acetylornithine/N-succinyldiaminopimelate aminotransferase: CHH26_01785.
- cis-4-Carboxymethylenebut-2-en-4-olide <=> 2-Maleylacetate. cis-4-Carboxymethylenebut-2-en-4-olide + H2O <=> 2-Maleylacetate (R03893, EC 3.1.1.45). Catalysed by carboxymethylenebutenolidase: CHH26_01105, CHH26_02515.
- 1,2-Dichloroethane <=> 2-Chloroethanol. 1,2-Dichloroethane + H2O <=> 2-Chloroethanol + Hydrochloric acid (R05284, EC 3.8.1.5). Catalysed by haloalkane dehalogenase: CHH26_08060.
- Chloroacetaldehyde <=> Chloroacetic acid. Chloroacetaldehyde + NAD+ + H2O <=> Chloroacetic acid + NADH + H+ (R05286, EC 1.2.1.3). Catalysed by aldehyde dehydrogenase (NAD+): CHH26_14825.
- Chloroacetic acid <=> Glycolate. Chloroacetic acid + H2O <=> Glycolate + Hydrochloric acid (R05287, EC 3.8.1.2). Catalysed by 2-haloacid dehalogenase: CHH26_03135.
- trans-1,3-Dichloropropene <=> trans-3-Chloro-2-propene-1-ol. trans-1,3-Dichloropropene + H2O <=> trans-3-Chloro-2-propene-1-ol + Hydrochloric acid (R05367, EC 3.8.1.5). Catalysed by haloalkane dehalogenase: CHH26_08060.
- trans-3-Chloro-2-propene-1-ol <=> trans-3-Chloroallyl aldehyde. trans-3-Chloro-2-propene-1-ol + NAD+ <=> trans-3-Chloroallyl aldehyde + NADH + H+ (R05233, EC 1.1.1.1). Catalysed by S-(hydroxymethyl)glutathione dehydrogenase / alcohol dehydrogenase: CHH26_03045, CHH26_03570, CHH26_14510.
- trans-3-Chloroallyl aldehyde <=> trans-3-Chloroacrylic acid. trans-3-Chloroallyl aldehyde + H2O <=> trans-3-Chloroacrylic acid + 2 H+ (R05237, EC 1.2.1.3). Catalysed by aldehyde dehydrogenase (NAD+): CHH26_14825.
- cis-1,3-Dichloropropene <=> cis-3-Chloro-2-propene-1-ol. cis-1,3-Dichloropropene + H2O <=> cis-3-Chloro-2-propene-1-ol + Hydrochloric acid (R05368, EC 3.8.1.5). Catalysed by haloalkane dehalogenase: CHH26_08060.
- cis-3-Chloro-2-propene-1-ol <=> cis-3-Chloroallyl aldehyde. cis-3-Chloro-2-propene-1-ol + NAD+ <=> cis-3-Chloroallyl aldehyde + NADH + H+ (R05234, EC 1.1.1.1). Catalysed by S-(hydroxymethyl)glutathione dehydrogenase / alcohol dehydrogenase: CHH26_03045, CHH26_03570, CHH26_14510.
- cis-3-Chloroallyl aldehyde <=> cis-3-Chloroacrylic acid. cis-3-Chloroallyl aldehyde + H2O <=> cis-3-Chloroacrylic acid + 2 H+ (R05238, EC 1.2.1.3). Catalysed by aldehyde dehydrogenase (NAD+): CHH26_14825.
- 1,3,4,6-Tetrachloro-1,4-cyclohexadiene <=> 2,4,5-Trichloro-2,5-cyclohexadiene-1-ol. 1,3,4,6-Tetrachloro-1,4-cyclohexadiene + H2O <=> 2,4,5-Trichloro-2,5-cyclohexadiene-1-ol + Hydrochloric acid (R05369, EC 3.8.1.5). Catalysed by haloalkane dehalogenase: CHH26_08060.
- 2,4,5-Trichloro-2,5-cyclohexadiene-1-ol <=> 2,5-Dichloro-2,5-cyclohexadiene-1,4-diol. 2,4,5-Trichloro-2,5-cyclohexadiene-1-ol + H2O <=> 2,5-Dichloro-2,5-cyclohexadiene-1,4-diol + Hydrochloric acid (R05370, EC 3.8.1.5). Catalysed by haloalkane dehalogenase: CHH26_08060.
- Phenylpropanoate <=> cis-3-(Carboxy-ethyl)-3,5-cyclo-hexadiene-1,2-diol. Phenylpropanoate + Oxygen + NADH + H+ <=> cis-3-(Carboxy-ethyl)-3,5-cyclo-hexadiene-1,2-diol + NAD+ (R06782, EC 1.14.12.19). Catalysed by 3-phenylpropionate/trans-cinnamate dioxygenase ferredoxin reductase component: CHH26_00525.
- cis-2-Chloro-4-carboxymethylenebut-2-en-1,4-olide <=> 2-Chloromaleylacetate. cis-2-Chloro-4-carboxymethylenebut-2-en-1,4-olide + H2O <=> 2-Chloromaleylacetate (R05511, EC 3.1.1.45). Catalysed by carboxymethylenebutenolidase: CHH26_01105, CHH26_02515.
- trans-4-Carboxymethylenebut-2-en-4-olide <=> 2-Maleylacetate. trans-4-Carboxymethylenebut-2-en-4-olide + H2O <=> 2-Maleylacetate (R06838, EC 3.1.1.45). Catalysed by carboxymethylenebutenolidase: CHH26_01105, CHH26_02515.
- Urea-1-carboxylate <=> CO2. Urea-1-carboxylate + H2O <=> 2 CO2 + 2 Ammonia (R00005, EC 3.5.1.54). Catalysed by allophanate hydrolase: atzF (CHH26_15250).
- Ferulate <=> Feruloyl-CoA. Ferulate + CoA + ATP <=> Feruloyl-CoA + Products of ATP breakdown (R05744, EC 6.2.1.34). Catalysed by trans-feruloyl-CoA synthase: CHH26_04925.
- (4S,7R)-4-Isopropenyl-7-methyl-2-oxo-oxepanone <=> (3S)-6-Hydroxy-3-isopropenyl-heptanoate. (4S,7R)-4-Isopropenyl-7-methyl-2-oxo-oxepanone + H2O <=> (3S)-6-Hydroxy-3-isopropenyl-heptanoate (R06392, EC 3.1.1.83). Catalysed by epsilon-lactone hydrolase: CHH26_02970.
- Limonene-1,2-epoxide <=> Limonene-1,2-diol. Limonene-1,2-epoxide + H2O <=> Limonene-1,2-diol (R05784, EC 3.3.2.8). Catalysed by limonene-1,2-epoxide hydrolase: CHH26_04920, CHH26_04965.
- 2,5-Dichloro-carboxymethylenebut-2-en-4-olide <=> 2,5-Dichloro-4-oxohex-2-enedioate. 2,5-Dichloro-carboxymethylenebut-2-en-4-olide + H2O <=> 2,5-Dichloro-4-oxohex-2-enedioate (R06835, EC 3.1.1.45). Catalysed by carboxymethylenebutenolidase: CHH26_01105, CHH26_02515.
- 2,5-Dichloro-4-oxohex-2-enedioate <=> 2-Chloro-3-oxoadipate. 2,5-Dichloro-4-oxohex-2-enedioate + 2 NADH + 2 H+ <=> 2-Chloro-3-oxoadipate + Hydrochloric acid + 2 NAD+ (R06848, EC 1.3.1.32). Catalysed by maleylacetate reductase: CHH26_10010.
- 4'-Hydroxyacetophenone <=> 4-Hydroxyphenyl acetate. 4'-Hydroxyacetophenone + NADPH + H+ + Oxygen <=> 4-Hydroxyphenyl acetate + NADP+ + H2O (R06892, EC 1.14.13.84). Catalysed by 4-hydroxyacetophenone monooxygenase: CHH26_10020.
- 1-Hydroxymethylnaphthalene <=> 1-Naphthaldehyde. 1-Hydroxymethylnaphthalene + NAD+ <=> 1-Naphthaldehyde + NADH + H+ (R06917, EC 1.1.1.1). Catalysed by S-(hydroxymethyl)glutathione dehydrogenase / alcohol dehydrogenase: CHH26_03045, CHH26_03570, CHH26_14510.
- (2-Naphthyl)methanol <=> 2-Naphthaldehyde. (2-Naphthyl)methanol + NAD+ <=> 2-Naphthaldehyde + NADH + H+ (R06927, EC 1.1.1.1). Catalysed by S-(hydroxymethyl)glutathione dehydrogenase / alcohol dehydrogenase: CHH26_03045, CHH26_03570, CHH26_14510.
- 2-Phenylacetamide <=> Phenylacetic acid. 2-Phenylacetamide + H2O <=> Phenylacetic acid + Ammonia (R02540, EC 3.5.1.4). Catalysed by amidase: CHH26_06440.
- beta-1,2,3,4,5,6-Hexachlorocyclohexane <=> beta-2,3,4,5,6-Pentachlorocyclohexanol. beta-1,2,3,4,5,6-Hexachlorocyclohexane + H2O <=> beta-2,3,4,5,6-Pentachlorocyclohexanol + Hydrochloric acid (R07669, EC 3.8.1.5). Catalysed by haloalkane dehalogenase: CHH26_08060.
- beta-2,3,4,5,6-Pentachlorocyclohexanol <=> beta-2,3,5,6-Tetrachloro-1,4-cyclohexanediol. beta-2,3,4,5,6-Pentachlorocyclohexanol + H2O <=> beta-2,3,5,6-Tetrachloro-1,4-cyclohexanediol + Hydrochloric acid (R07670, EC 3.8.1.5). Catalysed by haloalkane dehalogenase: CHH26_08060.
- Thiobenzamide <=> Thiobenzamide S-oxide. Thiobenzamide + Oxygen + NADPH + H+ <=> Thiobenzamide S-oxide + NADP+ + H2O (R07836, EC 1.14.13.-). Catalysed by monooxygenase: CHH26_13430.
- Thiobenzamide S-oxide <=> Thiobenzamide S,S-dioxide. Thiobenzamide S-oxide + NADPH + H+ + Oxygen <=> Thiobenzamide S,S-dioxide + NADP+ + H2O (R07837, EC 1.14.13.-). Catalysed by monooxygenase: CHH26_13430.
- Benzamide <=> Benzoate. Benzamide + H2O <=> Benzoate + Ammonia (R05590, EC 3.5.1.4). Catalysed by amidase: CHH26_06440.
- Trinitrotoluene <=> 4-Hydroxylamino-2,6-dinitrotoluene. Trinitrotoluene + 2 NADPH + 2 H+ <=> 4-Hydroxylamino-2,6-dinitrotoluene + 2 NADP+ + H2O (R08014, EC 1.-.-.-). Catalysed by nitroreductase / dihydropteridine reductase: CHH26_09915; N-ethylmaleimide reductase: CHH26_13310.
- Trinitrotoluene <=> 4-Hydroxylamino-2,6-dinitrotoluene. Trinitrotoluene + 2 NADH + 2 H+ <=> 4-Hydroxylamino-2,6-dinitrotoluene + 2 NAD+ + H2O (R08017, EC 1.-.-.-). Catalysed by nitroreductase / dihydropteridine reductase: CHH26_09915; N-ethylmaleimide reductase: CHH26_13310.
- Trinitrotoluene <=> 2-Hydroxylamino-4,6-dinitrotoluene. Trinitrotoluene + 2 NADH + 2 H+ <=> 2-Hydroxylamino-4,6-dinitrotoluene + 2 NAD+ + H2O (R08042, EC 1.-.-.-). Catalysed by nitroreductase / dihydropteridine reductase: CHH26_09915; N-ethylmaleimide reductase: CHH26_13310.
- 5-Fluoromuconolactone <=> 2-Maleylacetate. 5-Fluoromuconolactone + H2O <=> 2-Maleylacetate + Hydrofluoric acid (R08120, EC 3.1.1.45). Catalysed by carboxymethylenebutenolidase: CHH26_01105, CHH26_02515.
- 4-Fluoromuconolactone <=> 2-Maleylacetate. 4-Fluoromuconolactone + H2O <=> 2-Maleylacetate + Hydrofluoric acid (R08121, EC 3.1.1.45). Catalysed by carboxymethylenebutenolidase: CHH26_01105, CHH26_02515.
- 2,3,5-Trichlorodienelactone <=> 2,3,5-Trichloromaleylacetate. 2,3,5-Trichlorodienelactone + H2O <=> 2,3,5-Trichloromaleylacetate (R09136, EC 3.1.1.45). Catalysed by carboxymethylenebutenolidase: CHH26_01105, CHH26_02515.
- 2,3,5-Trichloromaleylacetate <=> 2,4-Dichloro-3-oxoadipate. 2,3,5-Trichloromaleylacetate + 2 NADH + 2 H+ <=> 2,4-Dichloro-3-oxoadipate + 2 NAD+ + Hydrochloric acid (R09137, EC 1.3.1.32). Catalysed by maleylacetate reductase: CHH26_10010.
- 2,3,5-Trichloromaleylacetate <=> 2,4-Dichloro-3-oxoadipate. 2,3,5-Trichloromaleylacetate + 2 NADPH + 2 H+ <=> 2,4-Dichloro-3-oxoadipate + 2 NADP+ + Hydrochloric acid (R09138, EC 1.3.1.32). Catalysed by maleylacetate reductase: CHH26_10010.
- 3-Chloro-2-methyldienelactone <=> 3-Chloro-2-methylmaleylacetate. 3-Chloro-2-methyldienelactone + H2O <=> 3-Chloro-2-methylmaleylacetate (R09220, EC 3.1.1.45). Catalysed by carboxymethylenebutenolidase: CHH26_01105, CHH26_02515.
- 2-Chloro-5-methyl-cis-dienelactone <=> 2-Chloro-5-methylmaleylacetate. 2-Chloro-5-methyl-cis-dienelactone + H2O <=> 2-Chloro-5-methylmaleylacetate (R09222, EC 3.1.1.45). Catalysed by carboxymethylenebutenolidase: CHH26_01105, CHH26_02515.
- 2-Chloro-5-methylmaleylacetate <=> 5-Methylmaleylacetate. 2-Chloro-5-methylmaleylacetate + NADH + H+ <=> 5-Methylmaleylacetate + NAD+ + Hydrochloric acid (R09223, EC 1.3.1.32). Catalysed by maleylacetate reductase: CHH26_10010.
- 5-Methylmaleylacetate <=> 2-Methyl-3-oxoadipate. 5-Methylmaleylacetate + NADH + H+ <=> 2-Methyl-3-oxoadipate + NAD+ (R09224, EC 1.3.1.32). Catalysed by maleylacetate reductase: CHH26_10010.
- (4S)-Limonene-1,2-epoxide <=> (1R,2R,4S)-Limonene-1,2-diol. (4S)-Limonene-1,2-epoxide + H2O <=> (1R,2R,4S)-Limonene-1,2-diol (R09387, EC 3.3.2.8). Catalysed by limonene-1,2-epoxide hydrolase: CHH26_04920, CHH26_04965.
- Guanidine <=> Carboxyguanidine. ATP + Guanidine + HCO3- <=> ADP + Orthophosphate + Carboxyguanidine (R13626, EC 6.3.4.26). Catalysed by urea/guanidine carboxylase: uca (CHH26_15245).

[Other genes on the map]
- CHH26_02735: 2Fe-2S ferredoxin [K04755]
- CHH26_12300: ferredoxin [K04755]
- CHH26_15265: ferredoxin [K04755]

[Modules complete in this genome]
- Pentose phosphate pathway, non-oxidative phase, fructose-6P => ribose-5P (M00007)
- Entner-Doudoroff pathway, glucose-6P => glyceraldehyde-3P + pyruvate (M00008)
- CAM (Crassulacean acid metabolism), dark (M00168)
- CAM (Crassulacean acid metabolism), light (M00169)

[Related pathways]
- Glycolysis / Gluconeogenesis; Citrate cycle (TCA cycle); Pentose phosphate pathway; Fructose and mannose metabolism; Ascorbate and aldarate metabolism; Purine metabolism; Glycine, serine and threonine metabolism; Lysine biosynthesis; Lysine degradation; Tyrosine metabolism; Phenylalanine metabolism; Chlorocyclohexane and chlorobenzene degradation; Benzoate degradation; Fluorobenzoate degradation; Inositol phosphate metabolism; Pyruvate metabolism; Toluene degradation; Chloroalkane and chloroalkene degradation; Naphthalene degradation; Aminobenzoate degradation; Glyoxylate and dicarboxylate metabolism; Nitrotoluene degradation; Styrene degradation; Methane metabolism; Vitamin B6 metabolism; Nicotinate and nicotinamide metabolism; Atrazine degradation; Limonene degradation; Pinene, camphor and geraniol degradation; Nitrogen metabolism; Sulfur metabolism; Caprolactam degradation
